Glycine, serine and threonine metabolism in Rickettsia prowazekii str. BuV67-CWPP
Subsystem of Path2Models BMID000000141318, a genome-scale metabolic model of Rickettsia prowazekii str. BuV67-CWPP. It holds 10 reactions and 8 genes.
The model assigns no subsystems; reactions are grouped by the KEGG pathway of their KEGG reaction, so a group may be only a fragment of its pathway. Arrows are two-way because the pipeline did not curate directions.

1. ATP:L-aspartate 4-phosphotransferase, EC 2.7.2.4
   ATP + L-aspartate(1-) <-> 4-phosphonato-L-aspartic acid(2-) + ADP  (intracellular)
   Genes: MA1_03635

2. L-Aspartate-4-semialdehyde:NADP+ oxidoreductase (phosphorylating), EC 1.2.1.11
   H(+) + 4-phosphonato-L-aspartic acid(2-) + NADPH <-> L-aspartate 4-semialdehyde + NADP(+) + phosphate  (intracellular)
   Genes: MA1_01535

3. L-threonine ammonia-lyase (2-oxobutanoate-forming), EC 4.3.1.19
   NH4(+) + 2-oxobutanoate <-> L-threonine zwitterion  (intracellular)
   Genes: MA1_02185

4. dihydrolipoylprotein:NAD+ oxidoreductase, EC 1.8.1.4
   H(+) + NADH(2-) + lipoylprotein <-> dihydrolipoylprotein + NAD(+)  (intracellular)
   Genes: MA1_02235 or MA1_03895

5. S-aminomethyldihydrolipoylprotein:(6S)-tetrahydrofolate aminomethyltransferase (ammonia-forming), EC 2.1.2.10
   NH4(+) + dihydrolipoylprotein + (6R)-5,10-methylenetetrahydrofolate <-> (6S)-5,6,7,8-tetrahydrofolate + S(8)-aminomethyldihydrolipoylprotein  (intracellular)
   Genes: MA1_03585

6. 5,10-Methylenetetrahydrofolate:glycine hydroxymethyltransferase, EC 2.1.2.1
   (6R)-5,10-methylenetetrahydrofolate + H2O + glycine <-> L-serine + (6S)-5,6,7,8-tetrahydrofolate  (intracellular)
   Genes: MA1_03585

7. L-serine ammonia-lyase, EC 4.2.1.13, 4.3.1.15, 4.3.1.17, 4.3.1.19
   NH4(+) + pyruvate <-> L-serine  (intracellular)
   Genes: MA1_02185

8. CDP-diacylglycerol:L-serine 3-phosphatidyltransferase, EC 2.7.8.8
   H(+) + CMP + 3-sn-phosphatidyl-L-serine <-> a CDP-diacylglycerol + L-serine  (intracellular)
   Genes: MA1_01175

9. L-Serine:glyoxylate aminotransferase, EC 2.6.1.45
   L-serine + glyoxylate <-> glycine + 3-hydroxypyruvate  (intracellular)
   Genes: MA1_03585

10. succinyl-CoA:glycine C-succinyltransferase (decarboxylating), EC 2.3.1.37
   H(+) + glycine + succinyl-CoA(5-) <-> CoA + CO(2) + 5-aminolevulinate  (intracellular)
   Genes: MA1_04065

Genes: MA1_03635, MA1_03585, MA1_02185, MA1_01535, MA1_04065, MA1_02235, MA1_03895, MA1_01175